Nitrogen metabolism in Synechocystis sp. PCC 6803
Subsystem of OptFlux repository model iJN678, a genome-scale metabolic model of Synechocystis sp. PCC 6803. It holds 12 reactions and 13 genes.

1. Carbamate kinase, EC 2.7.2.2
   ATP + CO2 + Ammonium => ADP + 2 H+ + Carbamoyl phosphate  (cytosplasm)
   Genes: sll0573

2. glycine cleavage system, cytosol, EC 2.1.2.10
   NADH + CO2 + Ammonium + 5,10-Methylenetetrahydrofolate => NAD+ + 5,6,7,8-Tetrahydrofolate + Glycine  (cytosplasm)
   Genes: sll0171

3. ferredoxin-nitrate reductase, EC 1.7.7.2
   2 H+ + 2 Reduced ferredoxin + Nitrate => H2O + 2 Oxidized ferredoxin + Nitric acid  (cytosplasm)
   Genes: sll1454

4. Ferredoxin-Nitrite Reductase, EC 1.7.7.1
   8 H+ + 6 Reduced ferredoxin + Nitric acid => 2 H2O + Ammonium + 6 Oxidized ferredoxin  (cytosplasm)
   Genes: slr0898

5. Cyanate aminohydrolase, EC 1.3.1.83
   3 H+ + Bicarbonate + Cyanate => 2 CO2 + Ammonium  (cytosplasm)
   Genes: slr0899

6. L-asparaginase, EC 3.5.1.1
   H2O + L-Asparagine => L-Aspartate + Ammonium  (cytosplasm)
   Genes: sll0422

7. asparagine synthase (glutamine-hydrolysing), EC 6.3.5.4
   ATP + H2O + L-Glutamine + L-Aspartate => H+ + Diphosphate + L-Glutamate + AMP + L-Asparagine  (cytosplasm)

8. glutamine synthetase, EC 6.3.1.2
   ATP + L-Glutamate + Ammonium => ADP + H+ + Phosphate + L-Glutamine  (cytosplasm)
   Genes: (slr0288) or (slr1756)

9. L-glutamate_ferredoxin oxidoreductase, EC 1.4.7.1
   2 H+ + 2-Oxoglutarate + L-Glutamine + 2 Reduced ferredoxin => 2 L-Glutamate + 2 Oxidized ferredoxin  (cytosplasm)
   Genes: sll1499

10. glutamate dehydrogenase (NADP), EC 1.4.1.4
   H2O + NADP+ + L-Glutamate <=> H+ + NADPH + 2-Oxoglutarate + Ammonium  (cytosplasm)
   Genes: slr0710

11. glutamate synthase (NADH2), EC 1.4.1.14
   H+ + NADH + 2-Oxoglutarate + L-Glutamine => NAD+ + 2 L-Glutamate  (cytosplasm)
   Genes: sll1502 and sll1027

12. glutaminase, EC 3.5.1.2
   H2O + L-Glutamine => L-Glutamate + Ammonium  (cytosplasm)
   Genes: slr2079

Genes: sll0422, sll0573, sll1499, slr0288, slr1756, slr0710, slr2079, sll1502, sll1027, sll0171, sll1454, slr0898, slr0899